Carbon metabolism - Abyssicoccus albus
KEGG pathway sbac01200
Organism: Abyssicoccus albus (Prokaryotes > Bacteria > Bacilli > Abyssicoccus)
Derived from the reference map by orthology, which does not show that the pathway is active here.
Class: Pathway map

Pentose phosphate pathway (Pentose phosphate cycle) (module M00004, complete in this genome):
1. beta-D-Glucose 6-phosphate => D-Glucono-1,5-lactone 6-phosphate. beta-D-Glucose 6-phosphate + NADP+ <=> D-Glucono-1,5-lactone 6-phosphate + NADPH + H+ (R02736, EC 1.1.1.363, 1.1.1.49). Catalysed by glucose-6-phosphate 1-dehydrogenase: BVH56_03915. Alternatively: beta-D-Glucose 6-phosphate + NAD+ <=> D-Glucono-1,5-lactone 6-phosphate + NADH + H+ (R10907, EC 1.1.1.363). Catalysed by glucose-6-phosphate 1-dehydrogenase: BVH56_03915.
2. D-Glucono-1,5-lactone 6-phosphate => 6-Phospho-D-gluconate. D-Glucono-1,5-lactone 6-phosphate + H2O <=> 6-Phospho-D-gluconate (R02035, EC 3.1.1.31). Catalysed by 6-phosphogluconolactonase: BVH56_01950.
3. 6-Phospho-D-gluconate => D-Ribulose 5-phosphate. 6-Phospho-D-gluconate + NADP+ <=> D-Ribulose 5-phosphate + CO2 + NADPH + H+ (R01528, EC 1.1.1.44). Catalysed by 6-phosphogluconate dehydrogenase: BVH56_03905. Alternatively: 6-Phospho-D-gluconate + NAD+ <=> D-Ribulose 5-phosphate + CO2 + NADH + H+ (R10221, EC 1.1.1.343). Catalysed by 6-phosphogluconate dehydrogenase: BVH56_03905.
4. D-Ribulose 5-phosphate <=> D-Xylulose 5-phosphate (R01529, EC 5.1.3.1). Catalysed by ribulose-phosphate 3-epimerase: BVH56_05135.
5. From the product of step 3: D-Ribulose 5-phosphate <=> D-Ribose 5-phosphate. D-Ribose 5-phosphate <=> D-Ribulose 5-phosphate (R01056, EC 5.3.1.6). Catalysed by ribose 5-phosphate isomerase B: BVH56_01375.
6. D-Ribose 5-phosphate + D-Xylulose 5-phosphate <=> Sedoheptulose 7-phosphate + D-Glyceraldehyde 3-phosphate. Sedoheptulose 7-phosphate + D-Glyceraldehyde 3-phosphate <=> D-Ribose 5-phosphate + D-Xylulose 5-phosphate (R01641, EC 2.2.1.1). Catalysed by transketolase: BVH56_04640.
7. Sedoheptulose 7-phosphate + D-Glyceraldehyde 3-phosphate <=> D-Erythrose 4-phosphate + D-Fructose 6-phosphate (R08575, EC 2.2.1.2). Catalysed by transaldolase: BVH56_01325.
8. D-Erythrose 4-phosphate + D-Xylulose 5-phosphate <=> D-Fructose 6-phosphate + D-Glyceraldehyde 3-phosphate. D-Fructose 6-phosphate + D-Glyceraldehyde 3-phosphate <=> D-Erythrose 4-phosphate + D-Xylulose 5-phosphate (R01067, EC 2.2.1.1). Catalysed by transketolase: BVH56_04640.
9. D-Fructose 6-phosphate <=> alpha-D-Glucose 6-phosphate. alpha-D-Glucose 6-phosphate <=> D-Fructose 6-phosphate (R13199, EC 5.3.1.9). Catalysed by glucose-6-phosphate isomerase: BVH56_06570.
10. alpha-D-Glucose 6-phosphate <=> beta-D-Glucose 6-phosphate (R02739, EC 5.3.1.9). Catalysed by glucose-6-phosphate isomerase: BVH56_06570.

Glycolysis (Embden-Meyerhof pathway), glucose => pyruvate (module M00001, complete in this genome):
1. alpha-D-Glucose => alpha-D-Glucose 6-phosphate. ATP + alpha-D-Glucose <=> ADP + alpha-D-Glucose 6-phosphate (R01786, EC 2.7.1.2). Catalysed by glucokinase: BVH56_03715.
2. alpha-D-Glucose 6-phosphate <=> D-Fructose 6-phosphate. Reaction R13199 (BVH56_06570), as in step 9 of module M00004.
3. D-Fructose 6-phosphate => D-Fructose 1,6-bisphosphate. ATP + D-Fructose 6-phosphate <=> ADP + D-Fructose 1,6-bisphosphate (R00756, EC 2.7.1.11). Catalysed by 6-phosphofructokinase 1: BVH56_05870.
4. D-Fructose 1,6-bisphosphate <=> Glycerone phosphate + D-Glyceraldehyde 3-phosphate (R01068, EC 4.1.2.13). Catalysed by fructose-bisphosphate aldolase, class I: BVH56_01815.
5. Glycerone phosphate <=> D-Glyceraldehyde 3-phosphate. D-Glyceraldehyde 3-phosphate <=> Glycerone phosphate (R01015, EC 5.3.1.1). Catalysed by triosephosphate isomerase (TIM): BVH56_06995.
6. D-Glyceraldehyde 3-phosphate <=> 3-Phospho-D-glyceroyl phosphate. D-Glyceraldehyde 3-phosphate + Orthophosphate + NAD+ <=> 3-Phospho-D-glyceroyl phosphate + NADH + H+ (R01061, EC 1.2.1.12, 1.2.1.59). Catalysed by glyceraldehyde 3-phosphate dehydrogenase (phosphorylating): BVH56_07005; glyceraldehyde-3-phosphate dehydrogenase (NAD(P)+) (phosphorylating): BVH56_05820. Alternatively: D-Glyceraldehyde 3-phosphate + Orthophosphate + NADP+ <=> 3-Phospho-D-glyceroyl phosphate + NADPH + H+ (R01063, EC 1.2.1.59). Catalysed by glyceraldehyde-3-phosphate dehydrogenase (NAD(P)+) (phosphorylating): BVH56_05820.
7. 3-Phospho-D-glyceroyl phosphate <=> 3-Phospho-D-glycerate. ATP + 3-Phospho-D-glycerate <=> ADP + 3-Phospho-D-glyceroyl phosphate (R01512, EC 2.7.2.3). Catalysed by phosphoglycerate kinase: BVH56_07000.
8. 3-Phospho-D-glycerate <=> 2-Phospho-D-glycerate. 2-Phospho-D-glycerate <=> 3-Phospho-D-glycerate (R01518, EC 5.4.2.11, 5.4.2.12). Catalysed by 2,3-bisphosphoglycerate-dependent phosphoglycerate mutase: BVH56_07695; 2,3-bisphosphoglycerate-independent phosphoglycerate mutase: BVH56_06990.
9. 2-Phospho-D-glycerate <=> Phosphoenolpyruvate. 2-Phospho-D-glycerate <=> Phosphoenolpyruvate + H2O (R00658, EC 4.2.1.11). Catalysed by enolase 1/2/3: BVH56_06985.
10. Phosphoenolpyruvate => Pyruvate. ATP + Pyruvate <=> ADP + Phosphoenolpyruvate (R00200, EC 2.7.1.40). Catalysed by pyruvate kinase: BVH56_05865.

Citrate cycle (TCA cycle, Krebs cycle) (module M00009, complete in this genome):
1. Acetyl-CoA + Oxaloacetate <=> Citrate. Citrate + CoA <=> Acetyl-CoA + H2O + Oxaloacetate (R00351, EC 2.3.3.5). Catalysed by 2-methylcitrate synthase: BVH56_05855.
2. Citrate => Isocitrate. Citrate <=> cis-Aconitate + H2O (R01325, EC 4.2.1.3). Catalysed by aconitate hydratase A / 2-methylisocitrate dehydratase: BVH56_04550. Then: Isocitrate <=> cis-Aconitate + H2O (R01900, EC 4.2.1.3). Catalysed by aconitate hydratase A / 2-methylisocitrate dehydratase: BVH56_04550. Alternatively: Citrate <=> Isocitrate (R01324, EC 4.2.1.3). Catalysed by aconitate hydratase A / 2-methylisocitrate dehydratase: BVH56_04550.
3. Isocitrate => 2-Oxoglutarate. Isocitrate + NADP+ <=> Oxalosuccinate + NADPH + H+ (R01899, EC 1.1.1.42). Catalysed by isocitrate dehydrogenase: BVH56_05850. Then: Oxalosuccinate <=> 2-Oxoglutarate + CO2 (R00268, EC 1.1.1.42). Catalysed by isocitrate dehydrogenase: BVH56_05850. Alternatively: Isocitrate + NADP+ <=> 2-Oxoglutarate + CO2 + NADPH + H+ (R00267, EC 1.1.1.42). Catalysed by isocitrate dehydrogenase: BVH56_05850.
4. 2-Oxoglutarate + Enzyme N6-(lipoyl)lysine => [Dihydrolipoyllysine-residue succinyltransferase] S-succinyldihydrolipoyllysine. 2-Oxoglutarate + Thiamin diphosphate <=> 3-Carboxy-1-hydroxypropyl-ThPP + CO2 (R00621, EC 1.2.4.2). Catalysed by 2-oxoglutarate dehydrogenase E1 component: BVH56_04385. Then: 3-Carboxy-1-hydroxypropyl-ThPP + Enzyme N6-(lipoyl)lysine <=> [Dihydrolipoyllysine-residue succinyltransferase] S-succinyldihydrolipoyllysine + Thiamin diphosphate (R03316, EC 1.2.4.2). Catalysed by 2-oxoglutarate dehydrogenase E1 component: BVH56_04385. Alternatively: 2-Oxoglutarate + Enzyme N6-(lipoyl)lysine <=> [Dihydrolipoyllysine-residue succinyltransferase] S-succinyldihydrolipoyllysine + CO2 (R01700, EC 1.2.4.2). Catalysed by 2-oxoglutarate dehydrogenase E1 component: BVH56_04385.
5. [Dihydrolipoyllysine-residue succinyltransferase] S-succinyldihydrolipoyllysine => Succinyl-CoA + Enzyme N6-(dihydrolipoyl)lysine. Succinyl-CoA + Enzyme N6-(dihydrolipoyl)lysine <=> CoA + [Dihydrolipoyllysine-residue succinyltransferase] S-succinyldihydrolipoyllysine (R02570, EC 2.3.1.61). Catalysed by 2-oxoglutarate dehydrogenase E2 component (dihydrolipoamide succinyltransferase): BVH56_04390.
6. Enzyme N6-(dihydrolipoyl)lysine => Enzyme N6-(lipoyl)lysine. Enzyme N6-(dihydrolipoyl)lysine + NAD+ <=> Enzyme N6-(lipoyl)lysine + NADH + H+ (R07618, EC 1.8.1.4). Catalysed by dihydrolipoyl dehydrogenase: BVH56_02905.
Alternative to steps 4-5: 2-Oxoglutarate <=> Succinyl-CoA. 2 Reduced ferredoxin + Succinyl-CoA + CO2 + 2 H+ <=> 2 Oxidized ferredoxin + 2-Oxoglutarate + CoA (R01197, EC 1.2.7.11, 1.2.7.3). Catalysed by 2-oxoglutarate/2-oxoacid ferredoxin oxidoreductase subunit alpha: BVH56_04800; 2-oxoglutarate/2-oxoacid ferredoxin oxidoreductase subunit beta: BVH56_04795.
7. Succinyl-CoA <=> Succinate. ATP + Succinate + CoA <=> ADP + Orthophosphate + Succinyl-CoA (R00405, EC 6.2.1.5). Catalysed by succinyl-CoA synthetase alpha subunit: BVH56_04990; succinyl-CoA synthetase beta subunit: BVH56_04995.
8. Succinate <=> Fumarate. Quinone + Succinate <=> Hydroquinone + Fumarate (R02164, EC 1.3.5.1). Catalysed by succinate dehydrogenase flavoprotein subunit: BVH56_05710; succinate dehydrogenase iron-sulfur subunit: BVH56_05705; succinate dehydrogenase cytochrome b subunit: BVH56_05715.
9. Fumarate <=> (S)-Malate. (S)-Malate <=> Fumarate + H2O (R01082, EC 4.2.1.2). Catalysed by fumarate hydratase, class II: BVH56_02375.
10. (S)-Malate => Oxaloacetate. (S)-Malate + Quinone <=> Oxaloacetate + Hydroquinone (R00361, EC 1.1.5.4). Catalysed by malate dehydrogenase (quinone): BVH56_00330, BVH56_03575.

Glycine cleavage system (module M00621, complete in this genome):
1. Glycine + Lipoylprotein <=> [Protein]-S8-aminomethyldihydrolipoyllysine + CO2 (R03425, EC 1.4.4.2). Catalysed by glycine cleavage system P protein (glycine dehydrogenase) subunit 1: BVH56_03780; glycine cleavage system P protein (glycine dehydrogenase) subunit 2: BVH56_03785.
2. [Protein]-S8-aminomethyldihydrolipoyllysine + Tetrahydrofolate <=> Dihydrolipoylprotein + 5,10-Methylenetetrahydrofolate + Ammonia (R04125, EC 2.1.2.10). Catalysed by glycine cleavage system T protein (aminomethyltransferase): BVH56_03775.
3. Dihydrolipoylprotein => Lipoylprotein. Dihydrolipoylprotein + NAD+ <=> Lipoylprotein + NADH + H+ (R03815, EC 1.8.1.4). Catalysed by dihydrolipoyl dehydrogenase: BVH56_02905.
4. From the substrate of step 2: Glycine + Tetrahydrofolate => Ammonia + 5,10-Methylenetetrahydrofolate. Glycine + Tetrahydrofolate + NAD+ <=> 5,10-Methylenetetrahydrofolate + Ammonia + CO2 + NADH + H+ (R01221, EC 1.4.1.27). Catalysed by glycine cleavage system P protein (glycine dehydrogenase) subunit 1: BVH56_03780; glycine cleavage system P protein (glycine dehydrogenase) subunit 2: BVH56_03785; dihydrolipoyl dehydrogenase: BVH56_02905; glycine cleavage system T protein (aminomethyltransferase): BVH56_03775; glycine cleavage system H protein: BVH56_06840.

Cysteine biosynthesis, serine => cysteine (module M00021, complete in this genome):
1. L-Serine => O-Acetyl-L-serine. L-Serine + Acetyl-CoA <=> O-Acetyl-L-serine + CoA (R00586, EC 2.3.1.30). Catalysed by serine O-acetyltransferase: BVH56_08020.
2. O-Acetyl-L-serine + Hydrogen sulfide => L-Cysteine. O-Acetyl-L-serine + Hydrogen sulfide <=> L-Cysteine + Acetate (R00897, EC 2.5.1.47). Catalysed by cysteine synthase: BVH56_08425.

Phosphate acetyltransferase-acetate kinase pathway, acetyl-CoA => acetate (module M00579, complete in this genome):
1. Acetyl-CoA <=> Acetyl phosphate. Acetyl-CoA + Orthophosphate <=> CoA + Acetyl phosphate (R00230, EC 2.3.1.8). Catalysed by phosphate acetyltransferase: BVH56_01110.
2. Acetyl phosphate <=> Acetate. ATP + Acetate <=> ADP + Acetyl phosphate (R00315, EC 2.7.2.1). Catalysed by acetate kinase: BVH56_05925.

Reductive pentose phosphate cycle (Calvin cycle) (module M00165, partly present):
1. CO2 + D-Ribulose 1,5-bisphosphate => 3-Phospho-D-glycerate. Reaction R00024. No gene is listed for this step.
2. 3-Phospho-D-glycerate <=> 3-Phospho-D-glyceroyl phosphate. Reaction R01512 (BVH56_07000), as in step 7 of module M00001.
3. 3-Phospho-D-glyceroyl phosphate <=> D-Glyceraldehyde 3-phosphate. Reaction R01061 (BVH56_07005, BVH56_05820), as in step 6 of module M00001. Alternatively: Reaction R01063 (BVH56_05820), as in step 6 of module M00001.
4. D-Glyceraldehyde 3-phosphate <=> Glycerone phosphate. Reaction R01015 (BVH56_06995), as in step 5 of module M00001.
5. D-Glyceraldehyde 3-phosphate + Glycerone phosphate <=> D-Fructose 1,6-bisphosphate. Reaction R01068 (BVH56_01815), as in step 4 of module M00001.
6. D-Fructose 1,6-bisphosphate => D-Fructose 6-phosphate. D-Fructose 1,6-bisphosphate + H2O <=> D-Fructose 6-phosphate + Orthophosphate (R00762, EC 3.1.3.11). Catalysed by fructose-1,6-bisphosphatase II: BVH56_01335.
7. D-Fructose 6-phosphate + D-Glyceraldehyde 3-phosphate <=> D-Erythrose 4-phosphate + D-Xylulose 5-phosphate. Reaction R01067 (BVH56_04640), as in step 8 of module M00004.
8. D-Erythrose 4-phosphate + Glycerone phosphate => Sedoheptulose 1,7-bisphosphate. Sedoheptulose 1,7-bisphosphate <=> Glycerone phosphate + D-Erythrose 4-phosphate (R01829, EC 4.1.2.13). Catalysed by fructose-bisphosphate aldolase, class I: BVH56_01815.
9. From the product of step 7: D-Erythrose 4-phosphate + D-Fructose 6-phosphate <=> Sedoheptulose 7-phosphate + D-Glyceraldehyde 3-phosphate. Reaction R08575 (BVH56_01325), as in step 7 of module M00004.
10. From the product of step 8: Sedoheptulose 1,7-bisphosphate => Sedoheptulose 7-phosphate. Reaction R01845. No gene is listed for this step.
11. Sedoheptulose 7-phosphate + D-Glyceraldehyde 3-phosphate <=> D-Ribose 5-phosphate + D-Xylulose 5-phosphate. Reaction R01641 (BVH56_04640), as in step 6 of module M00004.
12. D-Ribose 5-phosphate <=> D-Ribulose 5-phosphate. Reaction R01056 (BVH56_01375), as in step 5 of module M00004.
13. From the product of step 11: D-Xylulose 5-phosphate <=> D-Ribulose 5-phosphate. Reaction R01529 (BVH56_05135), as in step 4 of module M00004.
14. D-Ribulose 5-phosphate => D-Ribulose 1,5-bisphosphate. Reaction R01523. No gene is listed for this step.

Further reactions:
Acetyl-CoA => Malonyl-CoA. ATP + Acetyl-CoA + HCO3- <=> ADP + Orthophosphate + Malonyl-CoA (R00742, EC 6.4.1.2). Catalysed by acetyl-CoA carboxylase, biotin carboxylase subunit: BVH56_01550, BVH56_03825; acetyl-CoA carboxylase carboxyl transferase subunit alpha: BVH56_05875; acetyl-CoA carboxylase carboxyl transferase subunit beta: BVH56_05880; acetyl-CoA carboxylase biotin carboxyl carrier protein: BVH56_01545, BVH56_03820.
Acetyl-CoA <=> Pyruvate. 2 Reduced ferredoxin + Acetyl-CoA + CO2 + 2 H+ <=> 2 Oxidized ferredoxin + Pyruvate + CoA (R01196, EC 1.2.7.11). Catalysed by 2-oxoglutarate/2-oxoacid ferredoxin oxidoreductase subunit alpha: BVH56_04800; 2-oxoglutarate/2-oxoacid ferredoxin oxidoreductase subunit beta: BVH56_04795.
Hydrogen peroxide => Oxygen. 2 Hydrogen peroxide <=> Oxygen + 2 H2O (R00009, EC 1.11.1.6). Catalysed by catalase: BVH56_01640.
Glycine => L-Serine. 5,10-Methylenetetrahydrofolate + Glycine + H2O <=> Tetrahydrofolate + L-Serine (R00945, EC 2.1.2.1). Catalysed by glycine hydroxymethyltransferase: BVH56_01385.
Acetate => Acetyl-CoA. ATP + Acetate + CoA <=> AMP + Diphosphate + Acetyl-CoA (R00235, EC 6.2.1.1). Catalysed by acetyl-CoA synthetase: BVH56_03035.
10-Formyltetrahydrofolate => 5,10-Methenyltetrahydrofolate. 5,10-Methenyltetrahydrofolate + H2O <=> 10-Formyltetrahydrofolate + H+ (R01655, EC 3.5.4.9). Catalysed by methylenetetrahydrofolate dehydrogenase (NADP+) / methenyltetrahydrofolate cyclohydrolase: BVH56_02760.
5,10-Methenyltetrahydrofolate => 5,10-Methylenetetrahydrofolate. 5,10-Methylenetetrahydrofolate + NADP+ <=> 5,10-Methenyltetrahydrofolate + NADPH (R01220, EC 1.5.1.5). Catalysed by methylenetetrahydrofolate dehydrogenase (NADP+) / methenyltetrahydrofolate cyclohydrolase: BVH56_02760.
Oxaloacetate => Phosphoenolpyruvate. ATP + Oxaloacetate <=> ADP + Phosphoenolpyruvate + CO2 (R00341, EC 4.1.1.49). Catalysed by phosphoenolpyruvate carboxykinase (ATP): BVH56_06190.
D-Ribose 5-phosphate <=> 5-Phospho-alpha-D-ribose 1-diphosphate. ATP + D-Ribose 5-phosphate <=> AMP + 5-Phospho-alpha-D-ribose 1-diphosphate (R01049, EC 2.7.6.1). Catalysed by ribose-phosphate pyrophosphokinase: BVH56_08490.
(Z)-But-2-ene-1,2,3-tricarboxylate <=> (2S,3R)-3-Hydroxybutane-1,2,3-tricarboxylate. (2S,3R)-3-Hydroxybutane-1,2,3-tricarboxylate <=> (Z)-But-2-ene-1,2,3-tricarboxylate + H2O (R04425, EC 4.2.1.99). Catalysed by aconitate hydratase A / 2-methylisocitrate dehydratase: BVH56_04550.
Pyruvate => Acetyl-CoA. Pyruvate + CoA + NAD+ <=> Acetyl-CoA + CO2 + NADH + H+ (R00209, EC 1.2.1.104). Catalysed by pyruvate dehydrogenase E1 component subunit alpha: BVH56_02890; pyruvate dehydrogenase E1 component subunit beta: BVH56_02895; dihydrolipoyl dehydrogenase: BVH56_02905; pyruvate dehydrogenase E2 component (dihydrolipoyllysine-residue acetyltransferase): BVH56_02900.
2-Oxoglutarate => Succinyl-CoA. 2-Oxoglutarate + CoA + NAD+ <=> Succinyl-CoA + CO2 + NADH + H+ (R08549, EC 1.2.1.105). Catalysed by 2-oxoglutarate dehydrogenase E1 component: BVH56_04385; dihydrolipoyl dehydrogenase: BVH56_02905; 2-oxoglutarate dehydrogenase E2 component (dihydrolipoamide succinyltransferase): BVH56_04390.
alpha-D-Glucose 6-phosphate <=> beta-D-Fructose 6-phosphate (R02740, EC 5.3.1.9). Catalysed by glucose-6-phosphate isomerase: BVH56_06570.
L-Serine => Ammonia + Pyruvate. L-Serine <=> Pyruvate + Ammonia (R00220, EC 4.3.1.17). Catalysed by L-serine dehydratase: BVH56_06745, BVH56_06750.

Modules complete in this genome:
Cysteine biosynthesis, serine => cysteine (M00021)
Citrate cycle, first carbon oxidation, oxaloacetate => 2-oxoglutarate (M00010)
Citrate cycle, second carbon oxidation, 2-oxoglutarate => oxaloacetate (M00011)
Glycolysis, core module involving three-carbon compounds (M00002)
Pentose phosphate pathway (Pentose phosphate cycle) (M00004)
PRPP biosynthesis, ribose-5P => PRPP (M00005)
Pentose phosphate pathway, oxidative phase, glucose-6P => ribulose-5P (M00006)
Glycolysis (Embden-Meyerhof pathway), glucose => pyruvate (M00001)
Pentose phosphate pathway, non-oxidative phase, fructose-6P => ribose-5P (M00007)
Citrate cycle (TCA cycle, Krebs cycle) (M00009)
Glycine cleavage system (M00621)
Phosphate acetyltransferase-acetate kinase pathway, acetyl-CoA => acetate (M00579)
Pyruvate oxidation, pyruvate => acetyl-CoA (M00307)
